AGORA2 Lactobacillus ruminis SPM0211: Plant polysaccharide degradation
Organism: Lactobacillus ruminis SPM0211
6 reactions and 7 genes.
Reactions are grouped by the subsystem they have in other AGORA2 strains.

- Apigenin 7-O-beta-D-glucoside + UDP-apiose ⇌ Apigenin 7-O-[beta-D-apiosyl-(1->2)-beta-D-glucoside] + H+ + UDP in the cytoplasm. UDP-apiose:apigenin 7-O-beta-D-glucoside 2-O-beta-D-apiofuranosyltransferase, encoded by LRU_RS03380.
- H2O + Stachyose ⇌ D-Galactose + Raffinose in the cytoplasm. a-galactosidase (stachyose) (EC 3.2.1.22), encoded by WP_003694853.1 or LRU_RS04200. MetaNetX MNXR35877.
- H2O + Raffinose → D-Galactose + Sucrose in the cytoplasm. Raffinose galactohydrolase (EC 3.2.1.22), encoded by LRU_RS04200 or WP_003694853.1. MetaNetX MNXR32322.
- H2O + Sucrose → D-Fructose + D-glucose in the cytoplasm. sucrose hydrolyzing enzyme (EC 3.2.1.26), encoded by LRU_RS09225 or LRU_RS03680. MetaNetX MNXR93687.
- H2O + Raffinose → D-Fructose + Melibiose in the cytoplasm. raffinose hydrolyzing enzyme (EC 3.2.1.26), encoded by LRU_RS08695 or LRU_RS03665. MetaNetX MNXR84097.
- H2O + Melibiose → D-Galactose + D-glucose in the cytoplasm. a-galactosidase (melibiose) (EC 3.2.1.22), encoded by LRU_RS04200 or WP_003694853.1. MetaNetX MNXR93706.

Genes: LRU_RS03380, LRU_RS04200, WP_003694853.1, LRU_RS08695, LRU_RS03665, LRU_RS09225, LRU_RS03680